Phenylalanine, tyrosine and tryptophan biosynthesis in Intestinibacter bartlettii (metagenomic species pangenome msp_0621)
Subsystem of Gut microbiome atlas model msp_0621, a genome-scale metabolic model of Intestinibacter bartlettii (metagenomic species pangenome msp_0621). It holds 16 reactions.
The model file names no subsystems; reactions are grouped by the subsystem or pathway that their identifiers have in BiGG, VMH, KEGG or MetaCyc, so a group may be only a fragment of its pathway.

1. L-Serine hydro-lyase (adding indoleglycerol-phosphate) (rxn00474), EC 4.2.1.20
   L-Serine + indol -> H2O + L-Tryptophan  (cytosol)

2. L-Arogenate hydro-lyase (decarboxylating) (rxn00490), EC 4.2.1.51, 4.2.1.91
   H+ + Pretyrosine -> H2O + CO2 + L-Phenylalanine  (cytosol)

3. L-Aspartate:2-oxoglutarate aminotransferase (rxn01270), EC 2.6.1.57, 2.6.1.78
   Oxaloacetate + Pretyrosine <-> L-Aspartate + Prephenate  (cytosol)

4. Prephenate hydro-lyase (decarboxylating) (rxn01000), EC 4.2.1.51, 4.2.1.91
   H+ + Prephenate -> H2O + CO2 + Phenylpyruvate  (cytosol)

5. Prephenate:NAD+ oxidoreductase(decarboxylating) (rxn01268), EC 1.3.1.12, 1.3.1.43, 1.3.1.52
   NAD + Prephenate -> NADH + CO2 + p-hydroxyphenylpyruvate  (cytosol)

6. Phosphoenolpyruvate:D-erythrose-4-phosphate (rxn01332), EC 2.5.1.54, 4.1.2.15
   H2O + Phosphoenolpyruvate + D-Erythrose4-phosphate -> Phosphate + H+ + DAHP  (cytosol)

7. 2-Dehydro-3-deoxy-D-arabino-heptonate 7-phosphate phosphate-lyase (rxn02212), EC 4.2.3.4, 4.6.1.3
   DAHP -> Phosphate + H+ + 5-Dehydroquinate  (cytosol)

8. 3-Dehydroquinate hydro-lyase (rxn02213), EC 4.2.1.10
   5-Dehydroquinate -> H2O + 3-Dehydroshikimate  (cytosol)

9. (1S,2R)-1-C-(indol-3-yl)glycerol 3-phosphate (rxn01682), EC 4.1.2.8, 4.2.1.20
   Glyceraldehyde3-phosphate + indol -> Indoleglycerol phosphate  (cytosol)

10. ATP:shikimate 3-phosphotransferase (rxn01739), EC 2.7.1.71
   ATP + Shikimate -> ADP + 3-phosphoshikimate  (cytosol)

11. Phosphoenolpyruvate:3-phosphoshikimate (rxn02476), EC 2.5.1.19
   Phosphoenolpyruvate + 3-phosphoshikimate <-> Phosphate + H+ + 5-O--1-Carboxyvinyl-3-phosphoshikimate  (cytosol)

12. 5-O-(1-Carboxyvinyl)-3-phosphoshikimate phosphate-lyase (rxn01255), EC 4.2.3.5
   5-O--1-Carboxyvinyl-3-phosphoshikimate -> Phosphate + H+ + Chorismate  (cytosol)

13. Chorismate pyruvate-lyase (amino-accepting) (rxn00726), EC 4.1.3.27
   NH3 + Chorismate -> H2O + Pyruvate + H+ + Anthranilate  (cytosol)

14. Chorismate pyruvate-lyase (amino-accepting) (rxn00727), EC 4.1.3.27
   L-Glutamine + Chorismate -> Pyruvate + L-Glutamate + H+ + Anthranilate  (cytosol)

15. Chorismate pyruvatemutase (rxn01256), EC 5.4.99.5
   Chorismate -> Prephenate  (cytosol)

16. 1-(2-Carboxyphenylamino)-1-deoxy-D-ribulose-5-phosphate (rxn02507), EC 4.1.1.48
   H+ + 1-(2-carboxyphenylamino)-1-deoxyribulose 5-phosphate -> H2O + CO2 + Indoleglycerol phosphate  (cytosol)